One subsystem of Path2Models BMID000000140547, a genome-scale metabolic model of Prosthecochloris aestuarii (strain DSM 271 / SK 413): 5 reactions and 8 genes.
The model assigns no subsystems; reactions are grouped by the KEGG pathway of their KEGG reaction, so a group may be only a fragment of its pathway. Arrows are two-way because the pipeline did not curate directions.

reaction | equation | compartment | EC | gene rule | PMID
R03898 | H2O + citraconate(2-) ⇌ D-erythro-3-methylmalate(2-) | intracellular | 4.2.1.35 | Paes_0737 or Paes_0738 | -
(2R,3S)-3-methylmalate:NAD+ oxidoreductase | NADH(2-) + CO(2) + 2-oxobutanoate ⇌ D-erythro-3-methylmalate(2-) + NAD(+) | intracellular | 1.1.1.85, 1.1.1.n5 | Paes_0740 | -
(R)-2-Methylmalate hydro-lyase | H2O + citraconate(2-) ⇌ D-citramalate(2-) | intracellular | 4.2.1.35 | Paes_0737 or Paes_0738 | -
pyruvate:pyruvate acetaldehydetransferase (decarboxylating) | H(+) + 2 pyruvate ⇌ CO(2) + 2-acetyllactate | intracellular | 2.2.1.6, 4.1.3.18 | Paes_0742 or Paes_0743 or MetaCyc_GHUT_766_MONOMER | -
Itaconate:CoA ligase (ADP-forming) | CoA + itaconate(2-) + ATP ⇌ itaconyl-CoA(5-) + ADP + phosphate | intracellular | 6.2.1.5 | Paes_0403 or Paes_0607 | -

Subsystem: C5-Branched dibasic acid metabolism